Rectum.out.p_ctg.gfa.seq.fa.len.linear.fa.bin.313 (ParkinsonLab/ChickenGIT_modeling): TCA cycle VIII (Chlamydia)
Organism: an organism or community that the file does not name
7 reactions and 1 gene.

reaction | equation | compartment | EC | gene rule | PMID
rxn00260_c0: L-Aspartate:2-oxoglutarate aminotransferase | 2-Oxoglutarate + L-Aspartate <=> L-Glutamate + Oxaloacetate | cytosol | 2.6.1.1 | Rectum_out_p_ctg_gfa_seq_fa_len_linear_f_254563_255711 | -
rxn00493_c0: L-Phenylalanine:2-oxoglutarate aminotransferase | 2-Oxoglutarate + L-Phenylalanine <=> L-Glutamate + Phenylpyruvate | cytosol | 2.6.1.1, 2.6.1.57, 2.6.1.27 | Rectum_out_p_ctg_gfa_seq_fa_len_linear_f_254563_255711 | -
rxn00527_c0: L-Tyrosine:2-oxoglutarate aminotransferase | 2-Oxoglutarate + L-Tyrosine <=> L-Glutamate + p-hydroxyphenylpyruvate | cytosol | 2.6.1.1 | Rectum_out_p_ctg_gfa_seq_fa_len_linear_f_254563_255711 | -
rxn00647_c0: L-Cysteine:2-oxoglutarate aminotransferase | 2-Oxoglutarate + L-Cysteine <=> L-Glutamate + Mercaptopyruvate | cytosol | 2.6.1.1 | Rectum_out_p_ctg_gfa_seq_fa_len_linear_f_254563_255711 | -
rxn01757_c0: L-Cysteate:2-oxoglutarate aminotransferase | 2-Oxoglutarate + L-Cysteate <=> L-Glutamate + 3-Sulfopyruvate | cytosol | 2.6.1.1 | Rectum_out_p_ctg_gfa_seq_fa_len_linear_f_254563_255711 | -
rxn01906_c0: 3-Sulfino-L-alanine:2-oxoglutarate aminotransferase | 2-Oxoglutarate + 3-Sulfinoalanine <=> L-Glutamate + 3-Sulfinopyruvate | cytosol | 2.6.1.1 | Rectum_out_p_ctg_gfa_seq_fa_len_linear_f_254563_255711 | -
rxn15507_c0: L-erythro-4-Hydroxyglutamate:2-oxoglutarate aminotransferase | 2-Oxoglutarate + (2S,4R)-2-amino-4-hydroxypentanedioate <=> L-Glutamate + (2R)-2-hydroxy-4-oxopentanedioate | cytosol | 2.6.1.1 | Rectum_out_p_ctg_gfa_seq_fa_len_linear_f_254563_255711 | -